Pantoea.dispersa_20_model (LanCong07/maize): genome-scale metabolic model of Pantoea dispersa
File Pantoea.dispersa_20_model.json in the GitHub repository LanCong07/maize.

The model has 308 reactions, 291 metabolites and 15 genes. Metabolites by compartment: cytosol 204, extracellular space 71, periplasm 16.
The model file names no subsystems; reactions are grouped by the subsystem or pathway that their identifiers have in BiGG, VMH, KEGG or MetaCyc, so a group may be only a fragment of its pathway.

Subsystems (reactions, genes):
- Reactions with no subsystem: 71, 1
- Transport: 27, 0
- Cofactor and Prosthetic Group Biosynthesis: 20, 2
- Transport, extracellular: 18, 0
- Transport, Outer Membrane Porin: 11, 0
- Nucleotide Salvage Pathway: 11, 1
- Membrane Lipid Metabolism: 10, 1
- Valine, leucine, and isoleucine metabolism: 7, 1
- Oxidative Phosphorylation: 7, 1
- Transport, Outer Membrane: 7, 1
- Aromatic Compounds Degradation, Nicotinic acid pathway: 6, 1
- Transport, Inner Membrane: 6, 1
- Arginine and proline metabolism: 6, 2
- Pyruvate metabolism: 5, 1
- Cell Envelope Biosynthesis: 5, 0
- Amino Acid Metabolism: 5, 0
- Pentose phosphate pathway: 5, 0
- Fatty Acid Degradation: 4, 1
- Citric Acid Cycle: 4, 1
- ATP-driven transport: 4, 0
- Sterol Biosynthesis: 4, 0
- Purine and Pyrimidine Biosynthesis: 4, 1
- Inorganic Ion Transport and Metabolism: 4, 3
- Murein Recycling: 3, 0
- Methionine Metabolism: 3, 1
- Transport of unknown mechanism: 3, 0
- Glycolysis / Gluconeogenesis: 3, 0
- Cofactor and Prosthetic Group Metabolism: 3, 0
- Folate Metabolism: 3, 1
- Inorganic polyphosphates metabolism: 3, 0
- Exchange and demand reactions: 2, 0
- Aromatic Compound degradation: 2, 0
- Vitamins and Cofactor Biosynthesis: 2, 0
- Tyrosine, Tryptophan, and Phenylalanine Metabolism: 2, 0
- Murein Biosynthesis: 1, 0
- Lipids: 1, 1
- Purine synthesis: 1, 0
- Alternate Carbon Metabolism: 1, 0
- Alanine, aspartate and glutamate metabolism: 1, 0
- ROS Detoxification: 1, 1
- Fatty Acid Metabolism: 1, 0
- Iron uptake and metabolism: 1, 0
- Glycine and Serine Metabolism: 1, 0
- Diffusion: 1, 0
- Transport, ABC system: 1, 0
- Cholesterol metabolism: 1, 0
- Anaplerotic Reactions: 1, 0
- Oxidoreduction of electron transfer metabolites: 1, 0
- Nucleotides and nucleic acids: 1, 0
- Nicotinate and nicotinamide metabolism: 1, 0
- Purine metabolism (De novo): 1, 0
- Histidine metabolism: 1, 0
- Purine metabolism: 1, 0
- Glycerophospholipid metabolism: 1, 0
- Phosphate and sulfur: 1, 0
- Folate biosynthesis: 1, 0
- Thiamine metabolism: 1, 0
- PEP-dependent transporter: 1, 0
- Aminosugar metabolism: 1, 0
- Amino sugar and nucleotide sugar metabolism: 1, 0
- Channel-type facilitator: 1, 0
- Biomass and maintenance functions: 1, 0

Biomass reaction Biomass reaction: 0.000223 10-Formyltetrahydrofolate + 0.513689 L-Alanine + 0.000223 S-Adenosyl-L-methionine + 0.295792 L-Arginine + 0.241055 L-Asparagine + 0.241055 L-Aspartate + 54.1248 ATP + 0.005205 Calcium + 0.005205 Chloride + 0.000576 Coenzyme A + 0.0001 Co2+ + 0.133508 CTP + 0.000709 Copper + 0.09158 L-Cysteine + 0.026166 DATP + 0.027017 DCTP + 0.027017 DGTP + 0.026166 DTTP + 0.000223 Flavin adenine dinucleotide oxidized + 0.006715 Fe2+ + 0.007808 Iron (Fe3+) + 0.26316 L-Glutamine + 0.26316 L-Glutamate + 0.612638 Glycine + 0.215096 GTP + 48.6015 H2O + 0.094738 L-Histidine + 0.290529 L-Isoleucine + 0.195193 Potassium + 0.450531 L-Leucine + 0.343161 L-Lysine + 0.153686 L-Methionine + 0.008675 Magnesium + 0.000223 5,10-Methylenetetrahydrofolate + 0.000691 Manganese + 0.0001 Menaquinol 8 + 0.001831 Nicotinamide adenine dinucleotide + 0.000447 Nicotinamide adenine dinucleotide phosphate + 0.185265 L-Phenylalanine + 0.221055 L-Proline + 0.000223 Pyridoxal 5'-phosphate + 0.000223 Riboflavin C17H20N4O6 + 0.215792 L-Serine + 0.004338 Sulfate + 0.000223 5,6,7,8-Tetrahydrofolate + 0.000223 Thiamine diphosphate + 0.253687 L-Threonine + 0.056843 L-Tryptophan + 0.137896 L-Tyrosine + 0.1 Undecaprenyl-diphospho-N-acetylmuramoyl-(N-acetylglucosamine)-L-ala-D-glu-meso-2,6-diaminopimeloyl-D-ala-D-ala + 0.144104 UTP + 0.423162 L-Valine + 0.000341 Zinc => 53.95 ADP + 53.95 H+ + 53.9457 Phosphate + 0.773903 Diphosphate